Pathway: Degradation of aromatic compounds - Francisella tularensis subsp. holarctica 425
KEGG pathway ftz01220
Organism: Francisella tularensis subsp. holarctica 425 (Prokaryotes > Bacteria > other Gammaproteobacteria > Francisella)
Projected from a reference pathway through KEGG orthologs, so not all of it need apply to this organism.
Class: Pathway map

Microorganisms are known to be capable of degrading diverse chemical substances including man-made chemicals in the environment that are mostly aromatic compounds. This diagram illustrates combination patterns of reaction modules for biodegradation of aromatic compounds, consisting of three main types of ring dihydroxylation modules, followed by meta- or ortho-cleavage modules, together with an optional preprocessing module for converting methyl group to carboxyl group on the aromatic ring.

## Reactions
* 1-Hydroxymethylnaphthalene => 1-Naphthaldehyde. 1-Hydroxymethylnaphthalene + NAD+ <=> 1-Naphthaldehyde + NADH + H+ (R06917, EC 1.1.1.1). Catalysed by S-(hydroxymethyl)glutathione dehydrogenase / alcohol dehydrogenase: CH68_409.
* (2-Naphthyl)methanol => 2-Naphthaldehyde. (2-Naphthyl)methanol + NAD+ <=> 2-Naphthaldehyde + NADH + H+ (R06927, EC 1.1.1.1). Catalysed by S-(hydroxymethyl)glutathione dehydrogenase / alcohol dehydrogenase: CH68_409.
